Lactobacillus plantarum strain CIF17A5 (Tjmoutinho/Lactobacillus): Taurine and hypotaurine metabolism
Organism: Lactiplantibacillus plantarum
3 reactions and 5 genes.
The model file names no subsystems; reactions are grouped by the subsystem or pathway that their identifiers have in BiGG, VMH, KEGG or MetaCyc, so a group may be only a fragment of its pathway.

1. ATP:acetate phosphotransferase, EC 2.7.2.1, 2.7.2.15
   ATP + Acetate <=> ADP + Acetylphosphate  (cytosol)
   Genes: 1590_._343_._peg_._1038 or 1590_._343_._peg_._2934 or 1590_._343_._peg_._961

2. acetyl-CoA:phosphate acetyltransferase, EC 2.3.1.8
   Phosphate + Acetyl-CoA <=> CoA + Acetylphosphate  (cytosol)
   Genes: 1590_._343_._peg_._1723

3. L-arginine:taurine amidinotransferase, EC 2.1.4.1
   L-Arginine + Taurine <=> Ornithine + Taurocyamine  (cytosol)
   Genes: 1590_._343_._peg_._109